blankName (saracardoso/Metabolic_Models): Androgen metabolism
Organism: Homo sapiens
29 reactions and 23 genes.

reaction | equation | compartment | EC | gene rule | PMID
MAR01945 | H+ + NADPH + O2 + pregnenolone -> 17alpha-hydroxypregnenolone + H2O + NADP+ | endoplasmic reticulum | 1.14.99.9 | CYP17A1 | - Closed in the default model.
MAR01960 | 17alpha-hydroxypregnenolone + NADPH + O2 -> acetate + dehydroepiandrosterone + H2O + NADP+ | endoplasmic reticulum | 1.14.99.- | CYP17A1 or BCO2 | 7578007, 10049998, 7578007, 10049998 Closed in the default model.
MAR01968 | dehydroepiandrosterone + NAD+ -> 5-androstene-3,17-dione + H+ + NADH | endoplasmic reticulum | 1.1.1.145 | HSD3B1 or HSD3B2 | - Closed in the default model.
MAR01971 | 5-androstene-3,17-dione + H+ + NAD+ -> 4-androstene-3,17-dione + NADH | endoplasmic reticulum | 5.3.3.1 | HSD3B1 or HSD3B2 | 2243100, 9536209 Closed in the default model.
MAR01974 | 4-androstene-3,17-dione + H+ + NADPH -> NADP+ + testosterone | endoplasmic reticulum | 1.1.1.62, 1.1.1.64 | HSD17B6 or HSD17B2 or HSD17B1 or HSD17B3 or HSD17B7 or HSD17B12 or AKR1C3 or HSD17B11 or HSD17B8 | 10049998 Closed in the default model.
MAR01977 | H+ + NADPH + testosterone -> 5-alpha-dihydrotestosterone + NADP+ | endoplasmic reticulum | 1.3.1.22 | SRD5A3 or SRD5A1 or SRD5A2 | 2339109, 1944596, 9208814, 17986282, 9536209 Closed in the default model.
MAR02015 | 4-androstene-3,17-dione + H+ + NADPH <-> 5alpha-androstane-3,17-dione + NADP+ | endoplasmic reticulum | 1.3.1.22 | SRD5A3 or SRD5A1 or SRD5A2 | -
MAR02017 | 5alpha-androstane-3,17-dione + H+ + NADH -> androsterone + NAD+ | endoplasmic reticulum | 1.1.1.209, 1.1.1.213, 1.1.1.50 | AKR1C2 or AKR1C1 or AKR1C3 or AKR1C4 | - Closed in the default model.
MAR02019 | 5alpha-androstane-3,17-dione + H+ + NADPH -> androsterone + NADP+ | endoplasmic reticulum | 1.1.1.209, 1.1.1.213, 1.1.1.50 | AKR1C2 or AKR1C1 or AKR1C3 or AKR1C4 | - Closed in the default model.
MAR02020 | androsterone sulfate + H2O <-> androsterone + H+ + sulfate | cytosol | 3.1.6.2 | STS | 2969800
MAR02025 | 5-alpha-dihydrotestosterone + H+ + sulfate -> 5alpha-dihydrotestosterone-sulfate + H2O | cytosol | 3.1.6.2 | STS | 11886493 Closed in the default model.
MAR01944 | H+ + NADPH + O2 + pregnenolone -> 17alpha-hydroxypregnenolone + H2O + NADP+ | cytosol | 1.14.99.9 | CYP17A1 | 10406467
MAR01958 | 17alpha-hydroxypregnenolone + 2 H+ + 2 NADPH + O2 -> acetaldehyde + dehydroepiandrosterone + 2 H2O + 2 NADP+ | cytosol | 4.1.2.30 | CYP17A1 | 10406467, 9536209 Closed in the default model.
MAR01967 | dehydroepiandrosterone + NAD+ -> 5-androstene-3,17-dione + H+ + NADH | cytosol | 1.1.1.145 | HSD3B1 or HSD3B2 | - Closed in the default model.
MAR01970 | 5-androstene-3,17-dione + H+ + NAD+ -> 4-androstene-3,17-dione + NADH | cytosol | 5.3.3.1 | HSD3B1 or HSD3B2 | 2243100, 9536209 Closed in the default model.
MAR01973 | 4-androstene-3,17-dione + H+ + NADPH -> NADP+ + testosterone | cytosol | 1.1.1.62, 1.1.1.64 | HSD17B6 or HSD17B2 or HSD17B1 or HSD17B3 or HSD17B7 or HSD17B12 or AKR1C3 or HSD17B11 or HSD17B8 | 2197970, 8547185, 8075637, 9536209, 10049998
MAR01976 | H+ + NADPH + testosterone -> 5-alpha-dihydrotestosterone + NADP+ | cytosol | 1.3.1.22 | SRD5A3 or SRD5A1 or SRD5A2 | 2339109, 1944596, 9208814, 17986282, 9536209
MAR01978 | 5-alpha-dihydrotestosterone + H+ + NADPH <-> 5alpha-androstane-3alpha,17beta-diol + NADP+ | cytosol | 1.1.1.50 | AKR1C4 | 11134149, 10487690
MAR02014 | 4-androstene-3,17-dione + H+ + NADPH <-> 5alpha-androstane-3,17-dione + NADP+ | cytosol | 1.3.1.3, 1.3.99.6 | AKR1D1 | -
MAR02016 | 5alpha-androstane-3,17-dione + H+ + NADH -> androsterone + NAD+ | cytosol | 1.1.1.209, 1.1.1.213, 1.1.1.50 | AKR1C2 or AKR1C1 or AKR1C3 or AKR1C4 | - Closed in the default model.
MAR02018 | 5alpha-androstane-3,17-dione + H+ + NADPH -> androsterone + NADP+ | cytosol | 1.1.1.209, 1.1.1.213, 1.1.1.50 | AKR1C2 or AKR1C1 or AKR1C3 or AKR1C4 | - Closed in the default model.
MAR01969 | dehydroepiandrosterone + PAPS -> dehydroepiandrosterone sulfate + H+ + PAP | cytosol | 2.8.2.4 | SULT1E1 | 7589785, 10049998
MAR01959 | 17alpha-hydroxypregnenolone + NADPH + O2 -> acetate + dehydroepiandrosterone + H2O + NADP+ | cytosol | 1.14.99.- | CYP17A1 or BCO2 | 7578007, 10049998, 7578007, 10049998
MAR01962 | 17alpha-hydroxypregnenolone + PAPS -> 17alpha-hydroxypregnenolone sulfate + H+ + PAP | cytosol | 2.8.2.2 | SULT2B1 | 1606923, 10049998
MAR01963 | 17alpha-hydroxypregnenolone sulfate + H2O -> 17alpha-hydroxypregnenolone + H+ + sulfate | cytosol | 3.1.6.2 | STS | 1606923, 10049998 Closed in the default model.
MAR01982 | 17alpha-hydroxypregnenolone + NAD+ -> H+ + NADH + pregn-5-ene-3,20-dione-17-ol | cytosol | 1.1.1.145 | HSD3B1 or HSD3B2 | 2243100, 2770297, 1944309, 12832414 Closed in the default model.
MAR01983 | pregn-5-ene-3,20-dione-17-ol -> 17alpha-hydroxyprogesterone | cytosol | 5.3.3.1 | HSD3B1 or HSD3B2 | 2243100 Closed in the default model.
MAR01952 | PAPS + pregnenolone -> H+ + PAP + pregnenolone sulfate | cytosol | 2.8.2.2 | SULT2B1 | -
MAR01953 | H2O + pregnenolone sulfate -> H+ + pregnenolone + sulfate | cytosol | 3.1.6.2 | STS | 10049998, 1606923 Closed in the default model.

Genes: CYP17A1, SULT2B1, STS, BCO2, HSD3B1, HSD3B2, SULT1E1, HSD17B6, HSD17B2, HSD17B1, HSD17B3, HSD17B7, HSD17B12, AKR1C3, HSD17B11, HSD17B8, SRD5A3, SRD5A1, SRD5A2, AKR1C4, AKR1D1, AKR1C2, AKR1C1